One subsystem of AGORA2 Escherichia coli 93 0624, a genome-scale metabolic model of Escherichia coli 93 0624, version 2.01: 1153 reactions (part 3 of 6).

reaction | equation | compartment | EC | gene rule | PMID
cerivastatin-M1-glucuronide diffusion extracellular to periplasm | cerivastatin-M1-glucuronide [extracellular space] <=> cerivastatin-M1-glucuronide [periplasm] | several | - | - | -
Glucuronate transport in via proton symport cerivastatin-M1-glucuronide, periplasmatic | cerivastatin-M1-glucuronide [periplasm] + H+ [periplasm] => cerivastatin-M1-glucuronide [cytosol] + H+ [cytosol] | several | - | - | -
cerivastatin-M23-glucuronide diffusion extracellular to periplasm | cerivastatin-M23-glucuronide [extracellular space] <=> cerivastatin-M23-glucuronide [periplasm] | several | - | - | -
Glucuronate transport in via proton symport cerivastatin-M23-glucuronide, periplasmatic | cerivastatin-M23-glucuronide [periplasm] + H+ [periplasm] => cerivastatin-M23-glucuronide [cytosol] + H+ [cytosol] | several | - | - | -
Cyanate diffusion extracellular to periplasm | Cyanate [extracellular space] <=> Cyanate [periplasm] | several | - | - | -
Cyanate transport via proton symport, periplasmatic | Cyanate [periplasm] + H+ [periplasm] => Cyanate [cytosol] + H+ [cytosol] | several | - | - | -
Cytidine diffusion extracellular to periplasm | Cytidine [extracellular space] <=> Cytidine [periplasm] | several | - | - | -
cytidine transport in via proton symport, periplasmatic | Cytidine [periplasm] + H+ [periplasm] => Cytidine [cytosol] + H+ [cytosol] | several | - | - | -
Cytidine Transport in via Sodium Symport, periplasmatic | Cytidine [periplasm] + Sodium [periplasm] => Cytidine [cytosol] + Sodium [cytosol] | several | - | - | -
Clonazepam diffusion extracellular to periplasm | Clonazepam [extracellular space] <=> Clonazepam [periplasm] | several | - | - | -
Deaminated Amiodarone Glucuronide (M14) diffusion extracellular to periplasm | Deaminated Amiodarone Glucuronide (M14) [extracellular space] <=> Deaminated Amiodarone Glucuronide (M14) [periplasm] | several | - | - | -
Glucuronate transport in via proton symport Deaminated Amiodarone Glucuronide (M14), periplasmatic | Deaminated Amiodarone Glucuronide (M14) [periplasm] + H+ [periplasm] => Deaminated Amiodarone Glucuronide (M14) [cytosol] + H+ [cytosol] | several | - | - | -
beta-glucuronidase reaction product export Deaminated Amiodarone (M5), periplasmatic | Deaminated Amiodarone (M5) [cytosol] => Deaminated Amiodarone (M5) [periplasm] | several | - | - | -
Deaminated Amiodarone (M5) diffusion extracellular to periplasm | Deaminated Amiodarone (M5) [extracellular space] <=> Deaminated Amiodarone (M5) [periplasm] | several | - | - | -
2-deoxyadenosine diffusion extracellular to periplasm | 2-deoxyadenosine [extracellular space] <=> 2-deoxyadenosine [periplasm] | several | - | - | -
deoxyadenosine transport in via proton symport reversible, periplasmatic | 2-deoxyadenosine [periplasm] + H+ [periplasm] <=> 2-deoxyadenosine [cytosol] + H+ [cytosol] | several | - | - | -
Diclofenac Acyl Glucuronide diffusion extracellular to periplasm | Diclofenac Acyl Glucuronide [extracellular space] <=> Diclofenac Acyl Glucuronide [periplasm] | several | - | - | -
Glucuronate transport in via proton symport Diclofenac Acyl Glucuronide, periplasmatic | Diclofenac Acyl Glucuronide [periplasm] + H+ [periplasm] => Diclofenac Acyl Glucuronide [cytosol] + H+ [cytosol] | several | - | - | -
beta-glucuronidase reaction product export Diclofenac, periplasmatic | Diclofenac [cytosol] => Diclofenac [periplasm] | several | - | - | -
Diclofenac diffusion extracellular to periplasm | Diclofenac [extracellular space] <=> Diclofenac [periplasm] | several | - | - | -
deoxycholic acid diffusion extracellular to periplasm | deoxycholic acid [extracellular space] <=> deoxycholic acid [periplasm] | several | - | - | -
Deoxycytidine diffusion extracellular to periplasm | Deoxycytidine [extracellular space] <=> Deoxycytidine [periplasm] | several | - | - | -
deoxycytidine transport in via proton symport reversible, periplasmatic | Deoxycytidine [periplasm] + H+ [periplasm] <=> Deoxycytidine [cytosol] + H+ [cytosol] | several | - | - | -
Di-N-Desethylamiodarone Glucuronide Conjugate (DDEA_Glc)  diffusion extracellular to periplasm | Di-N-Desethylamiodarone Glucuronide Conjugate (DDEA_Glc) [extracellular space] <=> Di-N-Desethylamiodarone Glucuronide Conjugate (DDEA_Glc) [periplasm] | several | - | - | -
Glucuronate transport in via proton symport Di-N-Desethylamiodarone Glucuronide Conjugate (DDEA_Glc), periplasmatic | Di-N-Desethylamiodarone Glucuronide Conjugate (DDEA_Glc) [periplasm] + H+ [periplasm] => Di-N-Desethylamiodarone Glucuronide Conjugate (DDEA_Glc) [cytosol] + H+ [cytosol] | several | - | - | -
beta-glucuronidase reaction product export Di-N-Desethylamiodarone (DDEA), periplasmatic | Di-N-Desethylamiodarone (DDEA) [cytosol] => Di-N-Desethylamiodarone (DDEA) [periplasm] | several | - | - | -
Di-N-Desethylamiodarone (DDEA)  diffusion extracellular to periplasm | Di-N-Desethylamiodarone (DDEA) [extracellular space] <=> Di-N-Desethylamiodarone (DDEA) [periplasm] | several | - | - | -
Desmethylastemozole Glucuronide diffusion extracellular to periplasm | Desmethylastemozole Glucuronide [extracellular space] <=> Desmethylastemozole Glucuronide [periplasm] | several | - | - | -
Glucuronate transport in via proton symport Desmethylastemozole Glucuronide, periplasmatic | Desmethylastemozole Glucuronide [periplasm] + H+ [periplasm] => Desmethylastemozole Glucuronide [cytosol] + H+ [cytosol] | several | - | - | -
beta-glucuronidase reaction product export Desmethylastemizole, periplasmatic | Desmethylastemizole [cytosol] => Desmethylastemizole [periplasm] | several | - | - | -
Desmethylastemizole diffusion extracellular to periplasm | Desmethylastemizole [extracellular space] <=> Desmethylastemizole [periplasm] | several | - | - | -
Gemcitabine diffusion extracellular to periplasm | Gemcitabine [extracellular space] <=> Gemcitabine [periplasm] | several | - | - | -
Cytidine Deaminase (Gemcitabine), periplasmatic | Gemcitabine + H2O + H+ => 2,2-Difluorodeoxyuridine + Ammonium | periplasm | - | - | -
2,2-Difluorodeoxyuridine diffusion extracellular to periplasm | 2,2-Difluorodeoxyuridine [extracellular space] <=> 2,2-Difluorodeoxyuridine [periplasm] | several | - | - | -
glycochenodeoxycholate diffusion extracellular to periplasm | glycochenodeoxycholate [extracellular space] <=> glycochenodeoxycholate [periplasm] | several | - | - | -
Deoxyguanosine diffusion extracellular to periplasm | Deoxyguanosine [extracellular space] <=> Deoxyguanosine [periplasm] | several | - | - | -
deoxyguanosine transport in via proton symport, periplasmatic | Deoxyguanosine [periplasm] + H+ [periplasm] => Deoxyguanosine [cytosol] + H+ [cytosol] | several | - | - | -
2,3-dihydroxicinnamic acid diffusion extracellular to periplasm | 2,3-dihydroxicinnamic acid [extracellular space] <=> 2,3-dihydroxicinnamic acid [periplasm] | several | - | - | -
2,3-dihydroxicinnamic acid transport in via proton symport reversible, periplasmatic | 2,3-dihydroxicinnamic acid [periplasm] + H+ [periplasm] <=> 2,3-dihydroxicinnamic acid [cytosol] + H+ [cytosol] | several | - | - | -
3-(2,3-Dihydroxyphenyl)propanoate diffusion extracellular to periplasm | 3-(2,3-Dihydroxyphenyl)propanoate [extracellular space] <=> 3-(2,3-Dihydroxyphenyl)propanoate [periplasm] | several | - | - | -
3-(2,3-Dihydroxyphenyl)propanoate transport in via proton symport reversible, periplasmatic | 3-(2,3-Dihydroxyphenyl)propanoate [periplasm] + H+ [periplasm] <=> 3-(2,3-Dihydroxyphenyl)propanoate [cytosol] + H+ [cytosol] | several | - | - | -
Digoxin 16-Glucuronide diffusion extracellular to periplasm | Digoxin 16-Glucuronide [extracellular space] <=> Digoxin 16-Glucuronide [periplasm] | several | - | - | -
Glucuronate transport in via proton symport Digoxin 16-Glucuronide, periplasmatic | Digoxin 16-Glucuronide [periplasm] + H+ [periplasm] => Digoxin 16-Glucuronide [cytosol] + H+ [cytosol] | several | - | - | -
beta-glucuronidase reaction product export Digoxin, periplasmatic | Digoxin [cytosol] => Digoxin [periplasm] | several | - | - | -
Digoxin diffusion extracellular to periplasm | Digoxin [extracellular space] <=> Digoxin [periplasm] | several | - | - | -
Deoxyinosine diffusion extracellular to periplasm | Deoxyinosine [extracellular space] <=> Deoxyinosine [periplasm] | several | - | - | -
deoxyinosine transport in via proton symport, periplasmatic | Deoxyinosine [periplasm] + H+ [periplasm] => Deoxyinosine [cytosol] + H+ [cytosol] | several | - | - | -
Deleobuvir Glucuronide diffusion extracellular to periplasm | Deleobuvir Glucuronide [extracellular space] <=> Deleobuvir Glucuronide [periplasm] | several | - | - | -
Glucuronate transport in via proton symport Deleobuvir Glucuronide, periplasmatic | Deleobuvir Glucuronide [periplasm] + H+ [periplasm] => Deleobuvir Glucuronide [cytosol] + H+ [cytosol] | several | - | - | -
beta-glucuronidase reaction product export Deleobuvir, periplasmatic | Deleobuvir [cytosol] => Deleobuvir [periplasm] | several | - | - | -
Deleobuvir diffusion extracellular to periplasm | Deleobuvir [extracellular space] <=> Deleobuvir [periplasm] | several | - | - | -
Dimethylamine diffusion extracellular to periplasm | Dimethylamine [extracellular space] <=> Dimethylamine [periplasm] | several | - | - | -
Dimethylamine transport via proton symport, reversible, periplasmatic | Dimethylamine [periplasm] + H+ [periplasm] <=> Dimethylamine [cytosol] + H+ [cytosol] | several | - | - | -
Dimethyl sulfoxide diffusion extracellular to periplasm | Dimethyl sulfoxide [extracellular space] <=> Dimethyl sulfoxide [periplasm] | several | - | - | -
Dimethyl sulfide diffusion extracellular to periplasm | Dimethyl sulfide [extracellular space] <=> Dimethyl sulfide [periplasm] | several | - | - | -
beta-glucuronidase reaction product export 5-O-Desmethyl Donepezil, periplasmatic | 5-O-Desmethyl Donepezil [cytosol] => 5-O-Desmethyl Donepezil [periplasm] | several | - | - | -
5-O-Desmethyl Donepezil diffusion extracellular to periplasm | 5-O-Desmethyl Donepezil [extracellular space] <=> 5-O-Desmethyl Donepezil [periplasm] | several | - | - | -
beta-glucuronidase reaction product export 6-O-Desmethyldonepezil, periplasmatic | 6-O-Desmethyldonepezil [cytosol] => 6-O-Desmethyldonepezil [periplasm] | several | - | - | -
6-O-Desmethyldonepezil diffusion extracellular to periplasm | 6-O-Desmethyldonepezil [extracellular space] <=> 6-O-Desmethyldonepezil [periplasm] | several | - | - | -
Donepezil Metabolite M11 diffusion extracellular to periplasm | Donepezil Metabolite M11 [extracellular space] <=> Donepezil Metabolite M11 [periplasm] | several | - | - | -
Glucuronate transport in via proton symport Donepezil Metabolite M11, periplasmatic | Donepezil Metabolite M11 [periplasm] + H+ [periplasm] => Donepezil Metabolite M11 [cytosol] + H+ [cytosol] | several | - | - | -
Donepezil Metabolite M12 diffusion extracellular to periplasm | Donepezil Metabolite M12 [extracellular space] <=> Donepezil Metabolite M12 [periplasm] | several | - | - | -
Glucuronate transport in via proton symport Donepezil Metabolite M12, periplasmatic | Donepezil Metabolite M12 [periplasm] + H+ [periplasm] => Donepezil Metabolite M12 [cytosol] + H+ [cytosol] | several | - | - | -
Donepezil Metabolite M13 diffusion extracellular to periplasm | Donepezil Metabolite M13 [extracellular space] <=> Donepezil Metabolite M13 [periplasm] | several | - | - | -
Glucuronate transport in via proton symport Donepezil Metabolite M13, periplasmatic | Donepezil Metabolite M13 [periplasm] + H+ [periplasm] => Donepezil Metabolite M13 [cytosol] + H+ [cytosol] | several | - | - | -
Donepezil Metabolite M14 diffusion extracellular to periplasm | Donepezil Metabolite M14 [extracellular space] <=> Donepezil Metabolite M14 [periplasm] | several | - | - | -
Glucuronate transport in via proton symport Donepezil Metabolite M14, periplasmatic | Donepezil Metabolite M14 [periplasm] + H+ [periplasm] => Donepezil Metabolite M14 [cytosol] + H+ [cytosol] | several | - | - | -
beta-glucuronidase reaction product export Donepezil Metabolite M9, periplasmatic | Donepezil Metabolite M9 [cytosol] => Donepezil Metabolite M9 [periplasm] | several | - | - | -
Donepezil Metabolite M9 diffusion extracellular to periplasm | Donepezil Metabolite M9 [extracellular space] <=> Donepezil Metabolite M9 [periplasm] | several | - | - | -
Etravarine Dihydroxylated Glucuronide diffusion extracellular to periplasm | Etravarine Dihydroxylated Glucuronide [extracellular space] <=> Etravarine Dihydroxylated Glucuronide [periplasm] | several | - | - | -
Glucuronate transport in via proton symport Etravarine Dihydroxylated Glucuronide, periplasmatic | Etravarine Dihydroxylated Glucuronide [periplasm] + H+ [periplasm] => Etravarine Dihydroxylated Glucuronide [cytosol] + H+ [cytosol] | several | - | - | -
beta-glucuronidase reaction product export Etravarine Dihydroxylated (M4  M5  M6), periplasmatic | Etravarine Dihydroxylated (M4, M5, M6) [cytosol] => Etravarine Dihydroxylated (M4, M5, M6) [periplasm] | several | - | - | -
Etravarine Dihydroxylated (M4, M5, M6) diffusion extracellular to periplasm | Etravarine Dihydroxylated (M4, M5, M6) [extracellular space] <=> Etravarine Dihydroxylated (M4, M5, M6) [periplasm] | several | - | - | -
Dihydroxyvoriconazole Glucuronide diffusion extracellular to periplasm | Dihydroxyvoriconazole Glucuronide [extracellular space] <=> Dihydroxyvoriconazole Glucuronide [periplasm] | several | - | - | -
Glucuronate transport in via proton symport Dihydroxyvoriconazole Glucuronide, periplasmatic | Dihydroxyvoriconazole Glucuronide [periplasm] + H+ [periplasm] => Dihydroxyvoriconazole Glucuronide [cytosol] + H+ [cytosol] | several | - | - | -
beta-glucuronidase reaction product export Dihydroxyvoriconazole, periplasmatic | Dihydroxyvoriconazole [cytosol] => Dihydroxyvoriconazole [periplasm] | several | - | - | -
Dihydroxyvoriconazole diffusion extracellular to periplasm | Dihydroxyvoriconazole [extracellular space] <=> Dihydroxyvoriconazole [periplasm] | several | - | - | -
2-deoxy-D-ribose diffusion extracellular to periplasm | 2-deoxy-D-ribose [extracellular space] <=> 2-deoxy-D-ribose [periplasm] | several | - | - | -
Deoxyribose transport via ABC system, periplasmatic | ATP [cytosol] + 2-deoxy-D-ribose [periplasm] + H2O [cytosol] => ADP [cytosol] + 2-deoxy-D-ribose [cytosol] + H+ [cytosol] + phosphate [cytosol] | several | - | - | -
Deoxyuridine diffusion extracellular to periplasm | Deoxyuridine [extracellular space] <=> Deoxyuridine [periplasm] | several | - | - | -
deoxyuridine transport in via proton symport, periplasmatic | Deoxyuridine [periplasm] + H+ [periplasm] => Deoxyuridine [cytosol] + H+ [cytosol] | several | - | - | -
Dextrorphan O-Glucuronide diffusion extracellular to periplasm | Dextrorphan O-Glucuronide [extracellular space] <=> Dextrorphan O-Glucuronide [periplasm] | several | - | - | -
Glucuronate transport in via proton symport Dextrorphan O-Glucuronide, periplasmatic | Dextrorphan O-Glucuronide [periplasm] + H+ [periplasm] => Dextrorphan O-Glucuronide [cytosol] + H+ [cytosol] | several | - | - | -
beta-glucuronidase reaction product export Dextrorphan, periplasmatic | Dextrorphan [cytosol] => Dextrorphan [periplasm] | several | - | - | -
Dextrorphan diffusion extracellular to periplasm | Dextrorphan [extracellular space] <=> Dextrorphan [periplasm] | several | - | - | -
Efavirenz Glucuronide diffusion extracellular to periplasm | Efavirenz Glucuronide [extracellular space] <=> Efavirenz Glucuronide [periplasm] | several | - | - | -
Glucuronate transport in via proton symport Efavirenz Glucuronide, periplasmatic | Efavirenz Glucuronide [periplasm] + H+ [periplasm] => Efavirenz Glucuronide [cytosol] + H+ [cytosol] | several | - | - | -
beta-glucuronidase reaction product export Efavirenz, periplasmatic | Efavirenz [cytosol] => Efavirenz [periplasm] | several | - | - | -
Efavirenz diffusion extracellular to periplasm | Efavirenz [extracellular space] <=> Efavirenz [periplasm] | several | - | - | -
Eltrombopag Glucuronide (M2) diffusion extracellular to periplasm | Eltrombopag Glucuronide (M2) [extracellular space] <=> Eltrombopag Glucuronide (M2) [periplasm] | several | - | - | -
Glucuronate transport in via proton symport Eltrombopag Glucuronide (M2), periplasmatic | Eltrombopag Glucuronide (M2) [periplasm] + H+ [periplasm] => Eltrombopag Glucuronide (M2) [cytosol] + H+ [cytosol] | several | - | - | -
Eltrombopag M3 (Glucuronide Conjugate) diffusion extracellular to periplasm | Eltrombopag M3 (Glucuronide Conjugate) [extracellular space] <=> Eltrombopag M3 (Glucuronide Conjugate) [periplasm] | several | - | - | -
Glucuronate transport in via proton symport Eltrombopag M3 (Glucuronide Conjugate), periplasmatic | Eltrombopag M3 (Glucuronide Conjugate) [periplasm] + H+ [periplasm] => Eltrombopag M3 (Glucuronide Conjugate) [cytosol] + H+ [cytosol] | several | - | - | -
Eltrombopag M4 (Glucuronide Conjugate) diffusion extracellular to periplasm | Eltrombopag M4 (Glucuronide Conjugate) [extracellular space] <=> Eltrombopag M4 (Glucuronide Conjugate) [periplasm] | several | - | - | -
Glucuronate transport in via proton symport Eltrombopag M4 (Glucuronide Conjugate), periplasmatic | Eltrombopag M4 (Glucuronide Conjugate) [periplasm] + H+ [periplasm] => Eltrombopag M4 (Glucuronide Conjugate) [cytosol] + H+ [cytosol] | several | - | - | -
beta-glucuronidase reaction product export Eltrombopag, periplasmatic | Eltrombopag [cytosol] => Eltrombopag [periplasm] | several | - | - | -
Eltrombopag diffusion extracellular to periplasm | Eltrombopag [extracellular space] <=> Eltrombopag [periplasm] | several | - | - | -
17beta-estradiol 3-glucosiduronic acid diffusion extracellular to periplasm | 17beta-estradiol 3-glucosiduronic acid [extracellular space] <=> 17beta-estradiol 3-glucosiduronic acid [periplasm] | several | - | - | -
Glucuronate transport in via proton symport estradiol-17-glucuronide, periplasmatic | 17beta-estradiol 3-glucosiduronic acid [periplasm] + H+ [periplasm] => 17beta-estradiol 3-glucosiduronic acid [cytosol] + H+ [cytosol] | several | - | - | -
beta-glucuronidase reaction product export estradiol, periplasmatic | Estradiol c [cytosol] => Estradiol c [periplasm] | several | - | - | -
estradiol diffusion extracellular to periplasm | Estradiol c [extracellular space] <=> Estradiol c [periplasm] | several | - | - | -
16-Glucuronide-estriol diffusion extracellular to periplasm | 16-Glucuronide-estriol [extracellular space] <=> 16-Glucuronide-estriol [periplasm] | several | - | - | -
Glucuronate transport in via proton symport estriol-16-glucuronide, periplasmatic | 16-Glucuronide-estriol [periplasm] + H+ [periplasm] => 16-Glucuronide-estriol [cytosol] + H+ [cytosol] | several | - | - | -
beta-glucuronidase reaction product export estriol, periplasmatic | Estriol c [cytosol] => Estriol c [periplasm] | several | - | - | -
estriol diffusion extracellular to periplasm | Estriol c [extracellular space] <=> Estriol c [periplasm] | several | - | - | -
estrone 3-glucosiduronic acid diffusion extracellular to periplasm | estrone 3-glucosiduronic acid [extracellular space] <=> estrone 3-glucosiduronic acid [periplasm] | several | - | - | -
Glucuronate transport in via proton symport Estrone-3-glucuronide, periplasmatic | estrone 3-glucosiduronic acid [periplasm] + H+ [periplasm] => estrone 3-glucosiduronic acid [cytosol] + H+ [cytosol] | several | - | - | -
estrone diffusion extracellular to periplasm | Estrone cytosol [extracellular space] <=> Estrone cytosol [periplasm] | several | - | - | -
beta-glucuronidase reaction product export estrone, periplasmatic | Estrone cytosol [cytosol] => Estrone cytosol [periplasm] | several | - | - | -
etha[c] diffusion extracellular to periplasm | Ethanolamine [extracellular space] <=> Ethanolamine [periplasm] | several | - | - | -
Ethanolamine transport in via proton symport, periplasmatic | Ethanolamine [periplasm] + H+ [periplasm] => Ethanolamine [cytosol] + H+ [cytosol] | several | - | - | -
ethanesulfonate diffusion extracellular to periplasm | ethanesulfonate [extracellular space] <=> ethanesulfonate [periplasm] | several | - | - | -
ethanesulfonate transport via ABC system, periplasmatic | ATP [cytosol] + ethanesulfonate [periplasm] + H2O [cytosol] => ADP [cytosol] + ethanesulfonate [cytosol] + H+ [cytosol] + phosphate [cytosol] | several | - | - | -
ethanol diffusion extracellular to periplasm | Ethanol [extracellular space] <=> Ethanol [periplasm] | several | - | - | -
ethanol reversible transport via proton symport, periplasmatic | Ethanol [periplasm] + H+ [periplasm] <=> Ethanol [cytosol] + H+ [cytosol] | several | - | - | -
Ezetimibe Glucuronide diffusion extracellular to periplasm | Ezetimibe Glucuronide [extracellular space] <=> Ezetimibe Glucuronide [periplasm] | several | - | - | -
Glucuronate transport in via proton symport Ezetimibe Glucuronide, periplasmatic | Ezetimibe Glucuronide [periplasm] + H+ [periplasm] => Ezetimibe Glucuronide [cytosol] + H+ [cytosol] | several | - | - | -
beta-glucuronidase reaction product export Ezetimibe, periplasmatic | Ezetimibe [cytosol] => Ezetimibe [periplasm] | several | - | - | -
Ezetimibe diffusion extracellular to periplasm | Ezetimibe [extracellular space] <=> Ezetimibe [periplasm] | several | - | - | -
formaldehyde diffusion extracellular to periplasm | formaldehyde [extracellular space] <=> formaldehyde [periplasm] | several | - | - | -
Free Diffusion, periplasmatic | formaldehyde [periplasm] <=> formaldehyde [cytosol] | several | - | - | -
5-Fluorocytosine diffusion extracellular to periplasm | 5-Fluorocytosine [extracellular space] <=> 5-Fluorocytosine [periplasm] | several | - | - | -
5-fluorocytosine transport via Faciliated Diffusion, periplasmatic | 5-Fluorocytosine [periplasm] <=> 5-Fluorocytosine [cytosol] | several | - | - | -
Fe2+ diffusion extracellular to periplasm | Fe2+ [extracellular space] <=> Fe2+ [periplasm] | several | - | - | -
iron (II) transport via ABC system, periplasmatic | ATP [cytosol] + Fe2+ [periplasm] + H2O [cytosol] => ADP [cytosol] + Fe2+ [cytosol] + H+ [cytosol] + phosphate [cytosol] | several | - | - | -
Fe3+ diffusion extracellular to periplasm | Fe3+ [extracellular space] <=> Fe3+ [periplasm] | several | - | - | -
iron (III) transport via ABC system, periplasmatic | ATP [cytosol] + Fe3+ [periplasm] + H2O [cytosol] => ADP [cytosol] + Fe3+ [cytosol] + H+ [cytosol] + phosphate [cytosol] | several | 3.6.3.30 | - | -
iron III transport, periplasmatic | Fe3+ [periplasm] => Fe3+ [cytosol] | several | - | - | -
Ferrichrome diffusion extracellular to periplasm | Ferrichrome [extracellular space] <=> Ferrichrome [periplasm] | several | - | - | -
Ferrichrome transport via ABC module, periplasmatic | ATP [cytosol] + Ferrichrome [periplasm] + H2O [cytosol] => ADP [cytosol] + Ferrichrome [cytosol] + H+ [cytosol] + phosphate [cytosol] | several | 3.6.3.34 | - | -
Folate secretion, periplasmatic | Folate [cytosol] => Folate [periplasm] | several | - | - | -
Folate diffusion extracellular to periplasm | Folate [extracellular space] <=> Folate [periplasm] | several | - | - | -
Formate diffusion extracellular to periplasm | Formate [extracellular space] <=> Formate [periplasm] | several | - | - | -
formate transport in via proton symport, periplasmatic | Formate [periplasm] + H+ [periplasm] <=> Formate [cytosol] + H+ [cytosol] | several | - | - | -
D-Fructuronate diffusion extracellular to periplasm | D-Fructuronate [extracellular space] <=> D-Fructuronate [periplasm] | several | - | - | -
D-fructuronate transport via proton symport, reversible, periplasmatic | D-Fructuronate [periplasm] + H+ [periplasm] <=> D-Fructuronate [cytosol] + H+ [cytosol] | several | - | - | -
D-Fructose diffusion extracellular to periplasm | D-Fructose [extracellular space] <=> D-Fructose [periplasm] | several | - | - | -
D-fructose transport via PEP:Pyr PTS, periplasmatic | D-Fructose [periplasm] + Phosphoenolpyruvate [cytosol] => D-Fructose 1-phosphate [cytosol] + Pyruvate [cytosol] | several | - | - | -
L-Fucose 1-phosphate diffusion extracellular to periplasm | L-Fucose 1-phosphate [extracellular space] <=> L-Fucose 1-phosphate [periplasm] | several | - | - | -
Fucose 1-phosphate transport via phosphate antiport, periplasmatic | L-Fucose 1-phosphate [periplasm] + 2 phosphate [cytosol] <=> L-Fucose 1-phosphate [cytosol] + 2 phosphate [periplasm] | several | - | - | -
Fumarate diffusion extracellular to periplasm | Fumarate [extracellular space] <=> Fumarate [periplasm] | several | - | - | -
Fumarate transport via proton symport (2 H), periplasmatic | Fumarate [periplasm] + 2 H+ [periplasm] => Fumarate [cytosol] + 2 H+ [cytosol] | several | - | - | -
Fumarate transport via diffusion, periplasmatic | Fumarate [cytosol] <=> Fumarate [periplasm] | several | - | - | -
fumarate irreversible transport via symport, periplasmatic | Fumarate [periplasm] + H+ [periplasm] => Fumarate [cytosol] + H+ [cytosol] | several | - | - | -
fluvstatin-glucuronide diffusion extracellular to periplasm | fluvstatin-glucuronide [extracellular space] <=> fluvstatin-glucuronide [periplasm] | several | - | - | -
Glucuronate transport in via proton symport fluvstatin-glucuronide, periplasmatic | fluvstatin-glucuronide [periplasm] + H+ [periplasm] => fluvstatin-glucuronide [cytosol] + H+ [cytosol] | several | - | - | -
des-isopropyl-dihydro-fluvastatin-tetranor-glucuronide diffusion extracellular to periplasm | des-isopropyl-dihydro-fluvastatin-tetranor-glucuronide [extracellular space] <=> des-isopropyl-dihydro-fluvastatin-tetranor-glucuronide [periplasm] | several | - | - | -
Glucuronate transport in via proton symport des-isopropyl-dihydro-fluvastatin-tetranor-glucuronide, periplasmatic | des-isopropyl-dihydro-fluvastatin-tetranor-glucuronide [periplasm] + H+ [periplasm] => des-isopropyl-dihydro-fluvastatin-tetranor-glucuronide [cytosol] + H+ [cytosol] | several | - | - | -
beta-glucuronidase reaction product export des-isopropyl-dihydro-fluvastatin-tetranor, periplasmatic | des-isopropyl-dihydro-fluvastatin-tetranor [cytosol] => des-isopropyl-dihydro-fluvastatin-tetranor [periplasm] | several | - | - | -
des-isopropyl-dihydro-fluvastatin-tetranor diffusion extracellular to periplasm | des-isopropyl-dihydro-fluvastatin-tetranor [extracellular space] <=> des-isopropyl-dihydro-fluvastatin-tetranor [periplasm] | several | - | - | -
beta-glucuronidase reaction product export fluvastatin, periplasmatic | fluvastatin [cytosol] => fluvastatin [periplasm] | several | - | - | -
fluvastatin diffusion extracellular to periplasm | fluvastatin [extracellular space] <=> fluvastatin [periplasm] | several | - | - | -
D-Glucose 6-phosphate diffusion extracellular to periplasm | D-Glucose 6-phosphate [extracellular space] <=> D-Glucose 6-phosphate [periplasm] | several | - | - | -
Glucose-6-phosphate transport via phosphate antiport, periplasmatic | D-Glucose 6-phosphate [periplasm] + 2 phosphate [cytosol] => D-Glucose 6-phosphate [cytosol] + 2 phosphate [periplasm] | several | - | - | -
D-Galactonate diffusion extracellular to periplasm | D-Galactonate [extracellular space] <=> D-Galactonate [periplasm] | several | - | - | -
D-galactonate transport via proton symport, reversible, periplasmatic | D-Galactonate [periplasm] + H+ [periplasm] <=> D-Galactonate [cytosol] + H+ [cytosol] | several | - | - | -
D-Galactarate diffusion extracellular to periplasm | D-Galactarate [extracellular space] <=> D-Galactarate [periplasm] | several | - | - | -
galactarate transport in via proton symport, periplasmatic | D-Galactarate [periplasm] + H+ [periplasm] <=> D-Galactarate [cytosol] + H+ [cytosol] | several | - | - | -
galactitol diffusion extracellular to periplasm | galactitol [extracellular space] <=> galactitol [periplasm] | several | - | - | -
Galactitol transport via PEP:Pyr PTS, periplasmatic | galactitol [periplasm] + Phosphoenolpyruvate [cytosol] => Galactitol 1-phosphate [cytosol] + Pyruvate [cytosol] | several | - | - | -
galacturonate transport in via proton symport, periplasmatic | D-Galacturonate [cytosol] + H+ [cytosol] <=> D-Galacturonate [periplasm] + H+ [periplasm] | several | - | - | -
D-Galacturonate diffusion extracellular to periplasm | D-Galacturonate [extracellular space] <=> D-Galacturonate [periplasm] | several | - | - | -
D-Galactose diffusion extracellular to periplasm | D-Galactose [extracellular space] <=> D-Galactose [periplasm] | several | - | - | -
D-galactose transport via ABC system, periplasmatic | ATP [cytosol] + D-Galactose [periplasm] + H2O [cytosol] => ADP [cytosol] + D-Galactose [cytosol] + H+ [cytosol] + phosphate [cytosol] | several | 3.6.3.17 | - | -
Galactose Transport (Uniport), periplasmatic | D-Galactose [periplasm] <=> D-Galactose [cytosol] | several | - | - | -
D-Galactose Transport via Proton Symport, periplasmatic | D-Galactose [periplasm] + 2 H+ [periplasm] => D-Galactose [cytosol] + 2 H+ [cytosol] | several | - | - | -
D-Glucosamine diffusion extracellular to periplasm | D-Glucosamine [extracellular space] <=> D-Glucosamine [periplasm] | several | - | - | -
D-glucosamine transport via PEP:Pyr PTS, periplasmatic | D-Glucosamine [periplasm] + Phosphoenolpyruvate [cytosol] => D-Glucosamine 6-phosphate [cytosol] + Pyruvate [cytosol] | several | - | - | -
gamma-butyrobetaine transport, periplasmatic | gamma-butyrobetaine [cytosol] => gamma-butyrobetaine [periplasm] | several | - | - | -
Glycocholate diffusion extracellular to periplasm | glycocholate [extracellular space] <=> glycocholate [periplasm] | several | - | - | -
glucuronide-conjugate of 3-methoxy-acetaminophen diffusion extracellular to periplasm | glucuronide-conjugate of 3-methoxy-acetaminophen [extracellular space] <=> glucuronide-conjugate of 3-methoxy-acetaminophen [periplasm] | several | - | - | -
Glucuronate transport in via proton symport glucuronide-conjugate of 3-methoxy-acetaminophen, periplasmatic | glucuronide-conjugate of 3-methoxy-acetaminophen [periplasm] + H+ [periplasm] => glucuronide-conjugate of 3-methoxy-acetaminophen [cytosol] + H+ [cytosol] | several | - | - | -
D-gluconate diffusion extracellular to periplasm | D-gluconate [extracellular space] <=> D-gluconate [periplasm] | several | - | - | -
D-gluconate transport via proton symport, reversible, periplasmatic | D-gluconate [periplasm] + H+ [periplasm] <=> D-gluconate [cytosol] + H+ [cytosol] | several | - | - | -
D-glucarate(2-) diffusion extracellular to periplasm | D-glucarate(2-) [extracellular space] <=> D-glucarate(2-) [periplasm] | several | - | - | -
glucarate transport in via proton symport, periplasmatic | D-glucarate(2-) [periplasm] + H+ [periplasm] <=> D-glucarate(2-) [cytosol] + H+ [cytosol] | several | - | - | -
D-glucuronate diffusion extracellular to periplasm | D-glucuronate [extracellular space] <=> D-glucuronate [periplasm] | several | - | - | -
glucuronate transport in via proton symport, periplasmatic | D-glucuronate [periplasm] + H+ [periplasm] <=> D-glucuronate [cytosol] + H+ [cytosol] | several | - | - | -
D-glucose diffusion extracellular to periplasm | D-glucose [extracellular space] <=> D-glucose [periplasm] | several | - | - | -
D-glucose transport via ABC system, periplasmatic | ATP [cytosol] + D-glucose [periplasm] + H2O [cytosol] => ADP [cytosol] + D-glucose [cytosol] + H+ [cytosol] + phosphate [cytosol] | several | 3.6.3.17 | - | -
D-glucose transport via PEP:Pyr PTS, periplasmatic | D-glucose [periplasm] + Phosphoenolpyruvate [cytosol] => D-Glucose 6-phosphate [cytosol] + Pyruvate [cytosol] | several | - | - | -
D-glucose transport in via proton symport, periplasmatic | D-glucose [periplasm] + H+ [periplasm] => D-glucose [cytosol] + H+ [cytosol] | several | - | - | -
L-glutamine diffusion extracellular to periplasm | L-glutamine [extracellular space] <=> L-glutamine [periplasm] | several | - | - | -
L-glutamine transport via ABC system, periplasmatic | ATP [cytosol] + L-glutamine [periplasm] + H2O [cytosol] => ADP [cytosol] + L-glutamine [cytosol] + H+ [cytosol] + phosphate [cytosol] | several | 3.6.3.21 | - | -
L-glutamine reversible transport via proton symport, periplasmatic | L-glutamine [periplasm] + H+ [periplasm] <=> L-glutamine [cytosol] + H+ [cytosol] | several | - | - | -
Galantamine Glucuronide diffusion extracellular to periplasm | Galantamine Glucuronide [extracellular space] <=> Galantamine Glucuronide [periplasm] | several | - | - | -
Glucuronate transport in via proton symport Galantamine Glucuronide, periplasmatic | Galantamine Glucuronide [periplasm] + H+ [periplasm] => Galantamine Glucuronide [cytosol] + H+ [cytosol] | several | - | - | -
beta-glucuronidase reaction product export Galantamine, periplasmatic | Galantamine [cytosol] => Galantamine [periplasm] | several | - | - | -
Galantamine diffusion extracellular to periplasm | Galantamine [extracellular space] <=> Galantamine [periplasm] | several | - | - | -
L-glutamate diffusion extracellular to periplasm | L-glutamate [extracellular space] <=> L-glutamate [periplasm] | several | - | - | -
L-glutamate transport via ABC system, periplasmatic | ATP [cytosol] + L-glutamate [periplasm] + H2O [cytosol] => ADP [cytosol] + L-glutamate [cytosol] + H+ [cytosol] + phosphate [cytosol] | several | 3.6.3.21 | - | -
L-glutamate transport in via proton symport, periplasmatic | L-glutamate [periplasm] + H+ [periplasm] => L-glutamate [cytosol] + H+ [cytosol] | several | - | - | -
Major Facilitator (Mfs) Tcdb:2.A.18.6.3, periplasmatic | L-glutamate [periplasm] + Sodium [periplasm] => L-glutamate [cytosol] + Sodium [cytosol] | several | - | - | -
Glycyl-L-asparagine diffusion extracellular to periplasm | Glycyl-L-asparagine [extracellular space] <=> Glycyl-L-asparagine [periplasm] | several | - | - | -
Glycyl-L-asparagine transport via ABC system, periplasmatic | ATP [cytosol] + Glycyl-L-asparagine [periplasm] + H2O [cytosol] => ADP [cytosol] + Glycyl-L-asparagine [cytosol] + H+ [cytosol] + phosphate [cytosol] | several | - | - | -
Glycyl-L-aspartate diffusion extracellular to periplasm | Glycyl-L-aspartate [extracellular space] <=> Glycyl-L-aspartate [periplasm] | several | - | - | -
Glycyl-L-aspartate transport via ABC system, periplasmatic | ATP [cytosol] + Glycyl-L-aspartate [periplasm] + H2O [cytosol] => ADP [cytosol] + Glycyl-L-aspartate [cytosol] + H+ [cytosol] + phosphate [cytosol] | several | - | - | -

Subsystem: Transport, periplasmatic